Purine metabolism (De novo) in an organism or community that the file does not name
Subsystem of SRR9275086.asm1 (Gibbons-Lab/2021_microbiome_course_data), a genome-scale metabolic model of an organism or community that the file does not name. It holds 3 reactions and 4 genes.
The model file names no subsystems; reactions are grouped by the subsystem or pathway that their identifiers have in BiGG, VMH, KEGG or MetaCyc, so a group may be only a fragment of its pathway.

- ATP + Glycine + 5-Phospho-beta-D-ribosylamine <=> ADP + N1-(5-Phospho-D-ribosyl)glycinamide + H+ + Phosphate in the cytosol. Phosphoribosylamine---glycine ligase (EC 6.3.4.13), encoded by k141_47_525.
- ATP + 2-(Formamido)-N1-(5-phospho-D-ribosyl)acetamidine => ADP + 5-amino-1-(5-phospho-D-ribosyl)imidazole + Phosphate + H+ in the cytosol. Phosphoribosylformylglycinamidine cyclo-ligase (EC 6.3.3.1), encoded by k141_47_526.
- 5-amino-1-(5-phospho-D-ribosyl)imidazole + ATP + CO2 + H2O => 5-amino-1-(5-phospho-D-ribosyl)imidazole-4-carboxylate + ADP + 2 H+ + Phosphate in the cytosol. Phosphoribosylaminoimidazole carboxylase  ATP dependent, encoded by k141_47_521 and k141_47_522.